iSMUL-20150520-smul33 (euba/BacArena): 8-amino-7-oxononanoate biosynthesis I
Organism: an organism or community that the file does not name
11 reactions and 9 genes.

1. malonyl-[acyl-carrier protein] O-methyltransferase EC-2.1.1.197
   S-adenosyl-L-methionine + a malonyl-[acp] -> S-adenosyl-L-homocysteine + a malonyl-[acp] methyl ester  (cytosol)

2. beta-ketoacyl-[acyl-carrier-protein] synthase I EC-2.3.1.41
   H+ + a malonyl-[acp] + a malonyl-[acp] methyl ester -> a holo-[acyl-carrier protein] + a 3-oxo-glutaryl-[acp] methyl ester + CO2  (cytosol)
   Genes: SMUL_0308

3. 3-oxoacyl-[acyl-carrier-protein] reductase EC-1.1.1.100
   a 3-oxo-glutaryl-[acp] methyl ester + H+ + NADPH -> a 3R-hydroxyglutaryl-[acp] methyl ester + NADP+  (cytosol)
   Genes: SMUL_3179 or SMUL_2929 or SMUL_2528 or SMUL_1699 or SMUL_1469

4. 3-hydroxyacyl-[acyl-carrier-protein] dehydratase EC-4.2.1.59
   a 3R-hydroxyglutaryl-[acp] methyl ester -> H2O + an enoylglutaryl-[acp] methyl ester  (cytosol)
   Genes: SMUL_0245

5. enoyl-[acyl-carrier-protein] reductase (NADH) EC-1.3.1.9
   NADH + an enoylglutaryl-[acp] methyl ester + H+ -> a glutaryl-[acp] methyl ester + NAD+  (cytosol)
   Genes: SMUL_0580

6. beta-ketoacyl-[acyl-carrier-protein] synthase I EC-2.3.1.41
   H+ + a malonyl-[acp] + a glutaryl-[acp] methyl ester -> a holo-[acyl-carrier protein] + a 3-oxo-pimeloyl-[acp] methyl ester + CO2  (cytosol)

7. 3-oxoacyl-[acyl-carrier-protein] reductase EC-1.1.1.100
   H+ + a 3-oxo-pimeloyl-[acp] methyl ester + NADPH -> a 3R-hydroxypimeloyl-[acp] methyl ester + NADP+  (cytosol)
   Genes: SMUL_3179 or SMUL_2929 or SMUL_2528 or SMUL_1699 or SMUL_1469

8. 3-hydroxyacyl-[acyl-carrier-protein] dehydratase EC-4.2.1.59
   a 3R-hydroxypimeloyl-[acp] methyl ester -> an enoylpimeloyl-[acp] methyl ester + H2O  (cytosol)
   Genes: SMUL_0245

9. enoyl-[acyl-carrier-protein] reductase (NADH) EC-1.3.1.9
   NADH + H+ + an enoylpimeloyl-[acp] methyl ester -> a pimeloyl-[acp] methyl ester + NAD+  (cytosol)
   Genes: SMUL_0580

10. pimelyl-[acyl-carrier protein] methyl ester esterase EC-3.1.1.85
   H2O + a pimeloyl-[acp] methyl ester -> a pimeloyl-[acp] + methanol + H+  (cytosol)

11. 8-amino-7-oxononanoate synthase EC-2.3.1.47
   a pimeloyl-[acp] + L-alanine + H+ -> a holo-[acyl-carrier protein] + 8-amino-7-oxononanoate + CO2  (cytosol)
   Genes: SMUL_2305

Genes: SMUL_3179, SMUL_2929, SMUL_2528, SMUL_1699, SMUL_1469, SMUL_0245, SMUL_0580, SMUL_0308, SMUL_2305